# Metabolic pathways - Achromobacter ruhlandii SCCH3:ACH 33-1365 (part 3 of 3)
KEGG pathway aruh01100
Organism: Achromobacter ruhlandii SCCH3:ACH 33-1365
Derived from the reference map by orthology, which does not show that the pathway is active here.
Only part of this genome's gene assignments is listed here.

Further reactions
Poly-beta-hydroxybutyrate <=> (R)-3-((R)-3-Hydroxybutanoyloxy)butanoate. Poly-beta-hydroxybutyrate + H2O <=> Poly[(R)-3-hydroxybutanoate]x + (R)-3-((R)-3-Hydroxybutanoyloxy)butanoate (R05118, EC 3.1.1.75). Catalysed by poly(3-hydroxybutyrate) depolymerase: AruCF_0773.
3-Oxopropanoate <=> beta-Alanine. L-Alanine + 3-Oxopropanoate <=> Pyruvate + beta-Alanine (R00907, EC 2.6.1.18). Catalysed by beta-alanine--pyruvate transaminase: AruCF_4440.
3-Oxopropanoate <=> beta-Alanine. beta-Alanine + 2-Oxoglutarate <=> 3-Oxopropanoate + L-Glutamate (R00908, EC 2.6.1.19). Catalysed by 4-aminobutyrate aminotransferase: AruCF_1640.
L-Glutamate <=> L-Glutamine. L-Glutamine + H2O <=> L-Glutamate + Ammonia (R00256, EC 6.3.5.5). Catalysed by carbamoyl-phosphate synthase large subunit: carB; carbamoyl-phosphate synthase small subunit: carA.
2-Oxoglutarate <=> L-Glutamate. 2 L-Glutamate + NADP+ <=> L-Glutamine + 2-Oxoglutarate + NADPH + H+ (R00114, EC 1.4.1.13). Catalysed by glutamate synthase (NADPH) large chain: gltB1.
L-Glutamate <=> (S)-1-Pyrroline-5-carboxylate. (S)-1-Pyrroline-5-carboxylate + NAD+ + 2 H2O <=> L-Glutamate + NADH + H+ (R00707, EC 1.2.1.88). Catalysed by RHH-type transcriptional regulator, proline utilization regulon repressor / proline dehydrogenase / delta 1-pyrroline-5-carboxylate dehydrogenase: putA.
2-Oxoglutarate <=> L-Glutamate. L-Glutamate + NAD+ + H2O <=> 2-Oxoglutarate + Ammonia + NADH + H+ (R00243, EC 1.4.1.3). Catalysed by glutamate dehydrogenase (NAD(P)+): gdhA.
2-Hydroxy-3-oxopropanoate <=> 2-Dehydro-3-deoxy-D-glucarate. 2-Hydroxy-3-oxopropanoate + Pyruvate <=> 2-Dehydro-3-deoxy-D-glucarate (R03277, EC 4.1.2.20). Catalysed by 2-dehydro-3-deoxyglucarate aldolase: garL (AruCF_1959).
L-erythro-4-Hydroxyglutamate <=> L-1-Pyrroline-3-hydroxy-5-carboxylate. L-1-Pyrroline-3-hydroxy-5-carboxylate + NAD+ + 2 H2O <=> L-erythro-4-Hydroxyglutamate + NADH + H+ (R04444, EC 1.2.1.88). Catalysed by RHH-type transcriptional regulator, proline utilization regulon repressor / proline dehydrogenase / delta 1-pyrroline-5-carboxylate dehydrogenase: putA.
L-erythro-4-Hydroxyglutamate <=> L-1-Pyrroline-3-hydroxy-5-carboxylate. L-1-Pyrroline-3-hydroxy-5-carboxylate + NADP+ + 2 H2O <=> L-erythro-4-Hydroxyglutamate + NADPH + H+ (R04445, EC 1.2.1.88). Catalysed by RHH-type transcriptional regulator, proline utilization regulon repressor / proline dehydrogenase / delta 1-pyrroline-5-carboxylate dehydrogenase: putA.
L-erythro-4-Hydroxyglutamate <=> L-4-Hydroxyglutamate semialdehyde. L-erythro-4-Hydroxyglutamate + NADH + H+ <=> L-4-Hydroxyglutamate semialdehyde + NAD+ + H2O (R05051, EC 1.2.1.88). Catalysed by RHH-type transcriptional regulator, proline utilization regulon repressor / proline dehydrogenase / delta 1-pyrroline-5-carboxylate dehydrogenase: putA.
Glyoxylate <=> Glycolate. Glycolate + Acceptor <=> Glyoxylate + Reduced acceptor (R00476, EC 1.1.99.14). Catalysed by glycolate dehydrogenase FAD-linked subunit: glcD.
Methylphosphonate <=> alpha-D-Ribose 1-methylphosphonate 5-triphosphate. ATP + Methylphosphonate <=> alpha-D-Ribose 1-methylphosphonate 5-triphosphate + Adenine (R10185, EC 2.7.8.37). Catalysed by alpha-D-ribose 1-methylphosphonate 5-triphosphate synthase subunit PhnH: phnH (AruCF_3931); alpha-D-ribose 1-methylphosphonate 5-triphosphate synthase subunit PhnG: phnG (AruCF_3932).
alpha-D-Ribose 1-methylphosphonate 5-triphosphate <=> alpha-D-Ribose 1-methylphosphonate 5-phosphate. alpha-D-Ribose 1-methylphosphonate 5-triphosphate + H2O <=> alpha-D-Ribose 1-methylphosphonate 5-phosphate + Diphosphate (R10186, EC 3.6.1.63). Catalysed by alpha-D-ribose 1-methylphosphonate 5-triphosphate diphosphatase: phnM1 (AruCF_3926), phnM2 (AruCF_3934).
Pyruvate <=> Acetyl-CoA. Pyruvate + CoA + NAD+ <=> Acetyl-CoA + CO2 + NADH + H+ (R00209, EC 1.2.1.104). Catalysed by pyruvate dehydrogenase E1 component: aceE (AruCF_0885), AruCF_3275.
D-Alanine <=> D-Alanyl-D-alanine. ATP + 2 D-Alanine <=> ADP + Orthophosphate + D-Alanyl-D-alanine (R01150, EC 6.3.2.4). Catalysed by D-alanine-D-alanine ligase: ddl (AruCF_0639).
D-Alanine <=> O-D-Alanyl-poly(ribitol phosphate). ATP + D-Alanine + Poly(ribitol phosphate) <=> AMP + Diphosphate + O-D-Alanyl-poly(ribitol phosphate) (R02718, EC 6.1.1.13). Catalysed by D-alanine--poly(phosphoribitol) ligase subunit 1: dltA1 (AruCF_0446), dltA2 (AruCF_0937).
Phosphoenolpyruvate <=> Pyruvate. Nucleoside triphosphate + Pyruvate <=> NDP + Phosphoenolpyruvate (R02320, EC 2.7.1.40). Catalysed by pyruvate kinase: pykA.
2-Oxoglutarate <=> Succinyl-CoA. 2-Oxoglutarate + CoA + NAD+ <=> Succinyl-CoA + CO2 + NADH + H+ (R08549, EC 1.2.1.105). Catalysed by 2-oxoglutarate dehydrogenase E1 component: sucA; 2-oxoglutarate dehydrogenase E2 component (dihydrolipoamide succinyltransferase): sucB.
2-Methylpropanoyl-CoA <=> 2-Methylprop-2-enoyl-CoA. 2-Methylpropanoyl-CoA + Acceptor <=> 2-Methylprop-2-enoyl-CoA + Reduced acceptor (R02661, EC 1.3.8.7). Catalysed by acyl-CoA dehydrogenase: AruCF_2659.
(S)-3-Hydroxyisobutyrate <=> (S)-Methylmalonate semialdehyde. (S)-3-Hydroxyisobutyrate + NAD+ <=> (S)-Methylmalonate semialdehyde + NADH + H+ (R05066, EC 1.1.1.31). Catalysed by 3-hydroxyisobutyrate dehydrogenase: mmsB (AruCF_3160), AruCF_4232.
(S)-Methylmalonate semialdehyde <=> Propanoyl-CoA. (S)-Methylmalonate semialdehyde + CoA + NAD+ <=> Propanoyl-CoA + CO2 + NADH + H+ (R00935, EC 1.2.1.27). Catalysed by malonate-semialdehyde dehydrogenase (acetylating) / methylmalonate-semialdehyde dehydrogenase: mmsA.
(S)-Methylmalonate semialdehyde <=> L-3-Aminoisobutanoate. L-Alanine + (S)-Methylmalonate semialdehyde <=> Pyruvate + L-3-Aminoisobutanoate (R04187, EC 2.6.1.18). Catalysed by beta-alanine--pyruvate transaminase: AruCF_4440.
Itaconate <=> Itaconyl-CoA. ATP + Itaconate + CoA <=> ADP + Orthophosphate + Itaconyl-CoA (R02404, EC 6.2.1.5). Catalysed by succinyl-CoA synthetase alpha subunit: sucD; succinyl-CoA synthetase beta subunit: sucC.
GTP <=> Guanosine 3'-diphosphate 5'-triphosphate. ATP + GTP <=> AMP + Guanosine 3'-diphosphate 5'-triphosphate (R00429, EC 2.7.6.5). Catalysed by GTP pyrophosphokinase: AruCF_0780; GTP diphosphokinase / guanosine-3',5'-bis(diphosphate) 3'-diphosphatase: spoT (AruCF_2641).
Guanosine 3',5'-bis(diphosphate) <=> GDP. Guanosine 3',5'-bis(diphosphate) + H2O <=> GDP + Diphosphate (R00336, EC 3.1.7.2). Catalysed by GTP diphosphokinase / guanosine-3',5'-bis(diphosphate) 3'-diphosphatase: spoT.
GDP <=> GTP. GTP + Pyruvate <=> GDP + Phosphoenolpyruvate (R00430, EC 2.7.1.40). Catalysed by pyruvate kinase: pykA.
Xanthosine 5'-phosphate <=> Xanthosine. Xanthosine 5'-phosphate + H2O <=> Xanthosine + Orthophosphate (R02719, EC 3.1.3.5). Catalysed by 5'-nucleotidase: AruCF_4668; 5'/3'-nucleotidase: surE.
Deoxyguanosine <=> dGMP. dGMP + H2O <=> Deoxyguanosine + Orthophosphate (R01968, EC 3.1.3.5). Catalysed by 5'-nucleotidase: AruCF_4668; 5'/3'-nucleotidase: surE.
GTP <=> dGTP. GTP + Formate <=> dGTP + CO2 + H2O (R11633, EC 1.1.98.6). Catalysed by ribonucleoside-triphosphate reductase (formate): nrdD (AruCF_3071).
Tetrahydrofolate <=> 10-Formyltetrahydrofolate. 10-Formyltetrahydrofolate + H2O <=> Formate + Tetrahydrofolate (R00944, EC 3.5.1.10). Catalysed by formyltetrahydrofolate deformylase: AruCF_5163.
Tetrahydrofolate <=> 10-Formyltetrahydrofolate. L-Methionyl-tRNA + 10-Formyltetrahydrofolate <=> Tetrahydrofolate + N-Formylmethionyl-tRNA (R03940, EC 2.1.2.9). Catalysed by methionyl-tRNA formyltransferase: fmt (AruCF_4808).
L-Methionine <=> Methanethiol. O-Acetyl-L-homoserine + Methanethiol <=> L-Methionine + Acetate (R00651, EC 2.5.1.49). Catalysed by O-acetylhomoserine (thiol)-lyase: AruCF_3041.
Sulfite <=> Sulfate. Sulfite + H2O + 2 Ferricytochrome c <=> Sulfate + 2 Ferrocytochrome c + 2 H+ (R00528, EC 1.8.2.1). Catalysed by sulfite dehydrogenase (cytochrome) subunit A: AruCF_5404.
AMP <=> Adenosine. ATP + Adenosine <=> ADP + AMP (R00185, EC 2.7.1.20). Catalysed by adenosine kinase: AruCF_0440.
AMP <=> Adenine. AMP + Diphosphate <=> Adenine + 5-Phospho-alpha-D-ribose 1-diphosphate (R00190, EC 2.4.2.7). Catalysed by adenine phosphoribosyltransferase: apt (AruCF_4825).
dATP <=> dADP. dATP + Pyruvate <=> dADP + Phosphoenolpyruvate (R01138, EC 2.7.1.40). Catalysed by pyruvate kinase: pykA.
dAMP <=> Deoxyadenosine. dAMP + H2O <=> Deoxyadenosine + Orthophosphate (R02088, EC 3.1.3.5). Catalysed by 5'-nucleotidase: AruCF_4668; 5'/3'-nucleotidase: surE.
ATP <=> dATP. ATP + Formate <=> dATP + CO2 + H2O (R11634, EC 1.1.98.6). Catalysed by ribonucleoside-triphosphate reductase (formate): nrdD.
1-(5'-Phosphoribosyl)-5-amino-4-imidazolecarboxamide <=> 5-Amino-4-imidazolecarboxyamide. 1-(5'-Phosphoribosyl)-5-amino-4-imidazolecarboxamide + Diphosphate <=> 5-Amino-4-imidazolecarboxyamide + 5-Phospho-alpha-D-ribose 1-diphosphate (R04378, EC 2.4.2.7). Catalysed by adenine phosphoribosyltransferase: apt.
Hypoxanthine <=> Adenine. Adenine + H2O <=> Hypoxanthine + Ammonia (R01244, EC 3.5.4.2). Catalysed by adenine deaminase: add (AruCF_1865).
3-Methyl-2-oxobutanoic acid <=> [Dihydrolipoyllysine-residue (2-methylpropanoyl)transferase] S-(2-methylpropanoyl)dihydrolipoyllysine. 3-Methyl-2-oxobutanoic acid + Enzyme N6-(lipoyl)lysine <=> [Dihydrolipoyllysine-residue (2-methylpropanoyl)transferase] S-(2-methylpropanoyl)dihydrolipoyllysine + CO2 (R01701, EC 1.2.4.4). Catalysed by 2-oxoisovalerate dehydrogenase E1 component subunit alpha: pdhA.
2-Oxobutanoate <=> 2-(alpha-Hydroxypropyl)thiamine diphosphate. 2-Oxobutanoate + Thiamin diphosphate <=> 2-(alpha-Hydroxypropyl)thiamine diphosphate + CO2 (R10996, EC 1.2.4.4). Catalysed by 2-oxoisovalerate dehydrogenase E1 component subunit alpha: pdhA.
2-(alpha-Hydroxypropyl)thiamine diphosphate <=> Enzyme N6-(S-propyldihydrolipoyl)lysine. 2-(alpha-Hydroxypropyl)thiamine diphosphate + Enzyme N6-(lipoyl)lysine <=> Enzyme N6-(S-propyldihydrolipoyl)lysine + Thiamin diphosphate (R10997, EC 1.2.4.4). Catalysed by 2-oxoisovalerate dehydrogenase E1 component subunit alpha: pdhA.
(S)-3-Methyl-2-oxopentanoic acid <=> [Dihydrolipoyllysine-residue (2-methylpropanoyl)transferase] S-(2-methylbutanoyl)dihydrolipoyllysine. (S)-3-Methyl-2-oxopentanoic acid + Enzyme N6-(lipoyl)lysine <=> [Dihydrolipoyllysine-residue (2-methylpropanoyl)transferase] S-(2-methylbutanoyl)dihydrolipoyllysine + CO2 (R04225, EC 1.2.4.4). Catalysed by 2-oxoisovalerate dehydrogenase E1 component subunit alpha: pdhA.
CTP <=> CMP. CTP + H2O <=> CMP + Diphosphate (R00515, EC 3.6.1.-). Catalysed by nucleoside triphosphate pyrophosphatase: AruCF_3772.
CMP <=> Cytidine. CMP + H2O <=> Cytidine + Orthophosphate (R00511, EC 3.1.3.5). Catalysed by 5'-nucleotidase: AruCF_4668; 5'/3'-nucleotidase: surE.
dCTP <=> dUTP. dCTP + H2O <=> dUTP + Ammonia (R02325, EC 3.5.4.13). Catalysed by dCTP deaminase: dcd (AruCF_4462).
dUDP <=> dUMP. ATP + dUMP <=> ADP + dUDP (R02098, EC 2.7.4.9). Catalysed by dTMP kinase: tmk.
dUTP <=> UTP. UTP + Formate <=> dUTP + CO2 + H2O (R11635, EC 1.1.98.6). Catalysed by ribonucleoside-triphosphate reductase (formate): nrdD.
CTP <=> dCTP. CTP + Formate <=> dCTP + CO2 + H2O (R11636, EC 1.1.98.6). Catalysed by ribonucleoside-triphosphate reductase (formate): nrdD.
Uroporphyrinogen I <=> Coproporphyrinogen I. Uroporphyrinogen I <=> Coproporphyrinogen I + 4 CO2 (R04972, EC 4.1.1.37). Catalysed by uroporphyrinogen decarboxylase: AruCF_5327.
Heme <=> Heme O. Heme + H2O + trans,trans-Farnesyl diphosphate <=> Heme O + Diphosphate (R07411, EC 2.5.1.141). Catalysed by heme o synthase: AruCF_0234.
UMP <=> UTP. UTP + H2O <=> UMP + Diphosphate (R00662, EC 3.6.1.-). Catalysed by nucleoside triphosphate pyrophosphatase: AruCF_3772.
UMP <=> Uridine. UMP + H2O <=> Uridine + Orthophosphate (R00963, EC 3.1.3.5). Catalysed by 5'-nucleotidase: AruCF_4668; 5'/3'-nucleotidase: surE.
1-Phosphatidyl-D-myo-inositol <=> Inositol 1-phosphate. 1-Phosphatidyl-D-myo-inositol + H2O <=> Inositol 1-phosphate + 1,2-Diacyl-sn-glycerol (R03332, EC 3.1.4.3). Catalysed by phospholipase C: plcN2 (AruCF_4200).
Inositol 1-phosphate <=> myo-Inositol. Inositol 1-phosphate + H2O <=> myo-Inositol + Orthophosphate (R01185, EC 3.1.3.25). Catalysed by myo-inositol-1(or 4)-monophosphatase: suhB2.
Links Ubiquinol and Ubiquinone. 2 Ubiquinol + Oxygen + 4 H+ <=> 2 Ubiquinone + 2 H2O + 4 H+ (R11325, EC 7.1.1.7). Catalysed by cytochrome bd ubiquinol oxidase subunit I: cydA1 (AruCF_4830).
Links Ubiquinol and Ubiquinone. 2 Ubiquinol + Oxygen + 8 H+ <=> 2 Ubiquinone + 2 H2O + 8 H+ (R11335, EC 7.1.1.3). Catalysed by cytochrome o ubiquinol oxidase subunit I: cyoB1 (AruCF_4115), cyoB2 (AruCF_4183).
5-Dehydro-4-deoxy-D-glucarate <=> 2-Hydroxy-3-oxopropanoate. 5-Dehydro-4-deoxy-D-glucarate <=> Pyruvate + 2-Hydroxy-3-oxopropanoate (R02754, EC 4.1.2.20). Catalysed by 2-dehydro-3-deoxyglucarate aldolase: garL.
4-Hydroxybenzoyl-CoA <=> 4-Hydroxybenzoate. 4-Hydroxybenzoyl-CoA + H2O <=> 4-Hydroxybenzoate + CoA (R01301, EC 3.1.2.23). Catalysed by 4-hydroxybenzoyl-CoA thioesterase: AruCF_0393.
3-Oxoadipyl-CoA <=> 3-Oxoadipate. Succinyl-CoA + 3-Oxoadipate <=> Succinate + 3-Oxoadipyl-CoA (R02990, EC 2.8.3.6). Catalysed by 3-oxoadipate CoA-transferase, alpha subunit: pcaI2 (AruCF_4699); 3-oxoadipate CoA-transferase, beta subunit: pcaJ2 (AruCF_4700).
3-Hydroxyanthranilate <=> Cinnavalininate. 2 3-Hydroxyanthranilate + 4 Oxygen <=> Cinnavalininate + 2 Superoxide + 2 Hydrogen peroxide + 2 H+ (R02670, EC 1.11.1.6). Catalysed by catalase: katA (AruCF_5722).
Nicotinate D-ribonucleotide <=> Nicotinate. Nicotinate D-ribonucleotide + Diphosphate + ADP + Orthophosphate <=> Nicotinate + 5-Phospho-alpha-D-ribose 1-diphosphate + ATP + H2O + H+ (R01724, EC 6.3.4.21). Catalysed by nicotinate phosphoribosyltransferase: pncB (AruCF_0776).
Nicotinate D-ribonucleotide <=> Nicotinate D-ribonucleoside. Nicotinate D-ribonucleotide + H2O <=> Nicotinate D-ribonucleoside + Orthophosphate (R03346, EC 3.1.3.5). Catalysed by 5'-nucleotidase: AruCF_4668; 5'/3'-nucleotidase: surE.
NAD+ <=> NADP+. NADPH + NAD+ + H+ <=> NADP+ + NADH + H+ (R13176, EC 7.1.1.1). Catalysed by proton-translocating NAD(P)+ transhydrogenase subunit beta: pntB (AruCF_1133).
dGDP <=> dGTP. dGTP + Pyruvate <=> dGDP + Phosphoenolpyruvate (R01858, EC 2.7.1.40). Catalysed by pyruvate kinase: pykA.
Links Enzyme N6-(lipoyl)lysine + 4-Methyl-2-oxopentanoate and [Dihydrolipoyllysine-residue (2-methylpropanoyl)transferase] S-(3-methylbutanoyl)dihydrolipoyllysine. 4-Methyl-2-oxopentanoate + Enzyme N6-(lipoyl)lysine <=> [Dihydrolipoyllysine-residue (2-methylpropanoyl)transferase] S-(3-methylbutanoyl)dihydrolipoyllysine + CO2 (R01702, EC 1.2.4.4). Catalysed by 2-oxoisovalerate dehydrogenase E1 component subunit alpha: pdhA.
D-Gluconic acid <=> D-Glucono-1,5-lactone. D-Glucono-1,5-lactone + H2O <=> D-Gluconic acid (R01519, EC 3.1.1.17). Catalysed by gluconolactonase: AruCF_1890.
dTTP <=> dTMP. dTTP + H2O <=> dTMP + Diphosphate (R11323, EC 3.6.1.-). Catalysed by nucleoside triphosphate pyrophosphatase: AruCF_3772.
Thymidine <=> dTMP. dTMP + H2O <=> Thymidine + Orthophosphate (R01569, EC 3.1.3.5). Catalysed by 5'-nucleotidase: AruCF_4668; 5'/3'-nucleotidase: surE.
Pimeloyl-CoA <=> 6-Carboxyhex-2-enoyl-CoA. Pimeloyl-CoA + NAD+ <=> 6-Carboxyhex-2-enoyl-CoA + NADH + H+ (R05311, EC 1.3.1.62). Catalysed by pimeloyl-CoA dehydrogenase large subunit: AruCF_5193; pimeloyl-CoA dehydrogenase small subunit: AruCF_2357.
Maltose <=> D-Glucose. Amylose + n D-Glucose <=> n Maltose (R05196, EC 2.4.1.25). Catalysed by 4-alpha-glucanotransferase: malQ.
O-Acetyl-L-serine <=> S-Sulfo-L-cysteine. O-Acetyl-L-serine + Thiosulfate <=> S-Sulfo-L-cysteine + Acetate (R03132, EC 2.5.1.144). Catalysed by S-sulfo-L-cysteine synthase (O-acetyl-L-serine-dependent): cysM (AruCF_0966).
(2R)-3-Sulfolactate <=> Pyruvate. (2R)-3-Sulfolactate <=> Pyruvate + HSO3- (R07633, EC 4.4.1.24). Catalysed by (2R)-sulfolactate sulfo-lyase subunit alpha: AruCF_0280.
Reduced FMN <=> Prenylated FMNH2. Dimethylallyl phosphate + Reduced FMN <=> Prenylated FMNH2 + Orthophosphate (R11225, EC 2.5.1.129). Catalysed by flavin prenyltransferase: ubiX.
S-(Hydroxymethyl)glutathione <=> S-Formylglutathione. S-(Hydroxymethyl)glutathione + NAD+ <=> S-Formylglutathione + NADH + H+ (R06983, EC 1.1.1.284). Catalysed by S-(hydroxymethyl)glutathione dehydrogenase / alcohol dehydrogenase: AruCF_5422.
5-Oxoproline <=> L-Glutamate. ATP + 5-Oxoproline + 2 H2O <=> ADP + Orthophosphate + L-Glutamate (R00251, EC 3.5.2.9). Catalysed by 5-oxoprolinase (ATP-hydrolysing): AruCF_2636.
Propanoate <=> Propanoyl-CoA. ATP + Propanoate + CoA <=> AMP + Diphosphate + Propanoyl-CoA (R00925, EC 6.2.1.17). Catalysed by propionyl-CoA synthetase: prpE (AruCF_0831).
myo-Inositol 4-phosphate <=> myo-Inositol. myo-Inositol 4-phosphate + H2O <=> myo-Inositol + Orthophosphate (R01186, EC 3.1.3.25). Catalysed by myo-inositol-1(or 4)-monophosphatase: suhB2.
3,4-Dihydroxymandelaldehyde <=> 3,4-Dihydroxyphenylethyleneglycol. 3,4-Dihydroxyphenylethyleneglycol + NAD+ <=> 3,4-Dihydroxymandelaldehyde + NADH + H+ (R04880, EC 1.1.1.1). Catalysed by S-(hydroxymethyl)glutathione dehydrogenase / alcohol dehydrogenase: AruCF_5422.
L-Glutamate 5-semialdehyde <=> L-Glutamate. L-Glutamate 5-semialdehyde + NAD+ + H2O <=> L-Glutamate + NADH + H+ (R00245, EC 1.2.1.88). Catalysed by RHH-type transcriptional regulator, proline utilization regulon repressor / proline dehydrogenase / delta 1-pyrroline-5-carboxylate dehydrogenase: putA.
sn-Glycerol 3-phosphate <=> Glycerol. ATP + Glycerol <=> ADP + sn-Glycerol 3-phosphate (R00847, EC 2.7.1.30). Catalysed by glycerol kinase: glpK1 (AruCF_0350).
Acylglycerone phosphate <=> O-Alkylglycerone phosphate. Acylglycerone phosphate + Long-chain alcohol <=> O-Alkylglycerone phosphate + Long-chain acid anion (R04311, EC 2.5.1.26). Catalysed by alkyldihydroxyacetonephosphate synthase: AruCF_2055.
1,2-Diacyl-sn-glycerol <=> Phosphatidate. ATP + 1,2-Diacyl-sn-glycerol <=> ADP + Phosphatidate (R02240, EC 2.7.1.107). Catalysed by diacylglycerol kinase (ATP): AruCF_4338.
1-Aminocyclopropane-1-carboxylate <=> 2-Oxobutanoate. 1-Aminocyclopropane-1-carboxylate + H2O <=> 2-Oxobutanoate + Ammonia (R00997, EC 3.5.99.7). Catalysed by 1-aminocyclopropane-1-carboxylate deaminase: acdS (AruCF_0890).
Pectate <=> 4-(4-Deoxy-alpha-D-gluc-4-enuronosyl)-D-galacturonate. Pectate <=> 4-(4-Deoxy-alpha-D-gluc-4-enuronosyl)-D-galacturonate + Pectate (R02361, EC 4.2.2.2). Catalysed by pectate lyase: AruCF_2698.
Cys-Gly <=> Glycine + L-Cysteine. Cys-Gly + H2O <=> L-Cysteine + Glycine (R00899, EC 3.4.11.1). Catalysed by leucyl aminopeptidase: pepA (AruCF_0822).
R-S-Cysteinylglycine <=> S-Substituted L-cysteine. R-S-Cysteinylglycine + H2O <=> S-Substituted L-cysteine + Glycine (R04951, EC 3.4.11.1). Catalysed by leucyl aminopeptidase: pepA.
Glutathione disulfide <=> Glutathione. 2 Glutathione + NADP+ <=> Glutathione disulfide + NADPH + H+ (R00115, EC 1.8.1.7). Catalysed by glutathione reductase (NADPH): AruCF_3495.
Glutathione <=> 5-Oxoproline + Cys-Gly. Glutathione <=> Cys-Gly + 5-Oxoproline (R11861, EC 4.3.2.7). Catalysed by glutathione-specific gamma-glutamylcyclotransferase: chaC (AruCF_0654), AruCF_5159.
Glutathione disulfide <=> Glutathione. 2 Glutathione + ROOH <=> Glutathione disulfide + H2O + ROH (R12578, EC 1.11.1.27). Catalysed by glutathione-dependent peroxiredoxin: AruCF_2602.
(R)-Malate <=> Pyruvate. (R)-Malate + NAD+ <=> Pyruvate + CO2 + NADH + H+ (R00215, EC 1.1.1.83). Catalysed by tartrate dehydrogenase/decarboxylase / D-malate dehydrogenase: AruCF_3763.
L-Asparagine <=> L-Aspartate. L-Asparagine + H2O <=> L-Aspartate + Ammonia (R00485, EC 3.5.1.1). Catalysed by L-asparaginase / beta-aspartyl-peptidase: iaaA (AruCF_0847).
Formamide <=> Ammonia. Formamide + H2O <=> Formate + Ammonia (R00524, EC 3.5.1.49). Catalysed by formamidase: fmdA (AruCF_1886).
L-Asparagine <=> L-Aspartate. ATP + L-Aspartate + L-Glutamine + H2O <=> AMP + Diphosphate + L-Asparagine + L-Glutamate (R00578, EC 6.3.5.4). Catalysed by asparagine synthase (glutamine-hydrolysing): asnB (AruCF_4427).
Ethanol <=> Acetaldehyde. Ethanol + NADP+ <=> Acetaldehyde + NADPH + H+ (R00746, EC 1.1.1.2). Catalysed by alcohol dehydrogenase (NADP+): AruCF_1748.
Ethanol <=> Acetaldehyde. Ethanol + NAD+ <=> Acetaldehyde + NADH + H+ (R00754, EC 1.1.1.1). Catalysed by S-(hydroxymethyl)glutathione dehydrogenase / alcohol dehydrogenase: AruCF_5422.
O-Acetyl-L-homoserine <=> L-Homocysteine. O-Acetyl-L-homoserine + Hydrogen sulfide <=> L-Homocysteine + Acetate (R01287, EC 2.5.1.49). Catalysed by O-acetylhomoserine (thiol)-lyase: AruCF_3041.
Acyl-[acyl-carrier protein] <=> trans-2,3-Dehydroacyl-[acyl-carrier protein]. Acyl-[acyl-carrier protein] + NADP+ <=> trans-2,3-Dehydroacyl-[acyl-carrier protein] + NADPH + H+ (R01404, EC 1.3.1.10). Catalysed by enoyl-[acyl-carrier protein] reductase I: fabI1, fabI2.
Deoxycytidine <=> dCMP. dCMP + H2O <=> Deoxycytidine + Orthophosphate (R01664, EC 3.1.3.5). Catalysed by 5'-nucleotidase: AruCF_4668; 5'/3'-nucleotidase: surE.
O-Acetyl-L-homoserine <=> L-Homocysteine. O-Acetyl-L-homoserine + Thiosulfate + Thioredoxin + H+ <=> L-Homocysteine + Sulfite + Thioredoxin disulfide + Acetate (R02026). Catalysed by O-acetylhomoserine (thiol)-lyase: AruCF_3041.
Nicotinamide-beta-riboside <=> Nicotinamide D-ribonucleotide. Nicotinamide D-ribonucleotide + H2O <=> Nicotinamide-beta-riboside + Orthophosphate (R02323, EC 3.1.3.5). Catalysed by 5'-nucleotidase: AruCF_4668; 5'/3'-nucleotidase: surE.
Deoxyuridine <=> dUMP. dUMP + H2O <=> Deoxyuridine + Orthophosphate (R02102, EC 3.1.3.5). Catalysed by 5'-nucleotidase: AruCF_4668; 5'/3'-nucleotidase: surE.
(R)-S-Lactoylglutathione <=> Methylglyoxal. (R)-S-Lactoylglutathione <=> Glutathione + Methylglyoxal (R02530, EC 4.4.1.5). Catalysed by lactoylglutathione lyase: AruCF_5217.
3'-AMP <=> Adenosine. 3'-AMP + H2O <=> Adenosine + Orthophosphate (R01562, EC 3.1.3.6). Catalysed by 5'/3'-nucleotidase: surE.
3'-UMP <=> Uridine. 3'-UMP + H2O <=> Uridine + Orthophosphate (R01877, EC 3.1.3.6). Catalysed by 5'/3'-nucleotidase: surE.
Carbamate <=> Carbamoyl phosphate. ATP + Carbamate <=> ADP + Carbamoyl phosphate (R01395, EC 6.3.5.5). Catalysed by carbamoyl-phosphate synthase large subunit: carB; carbamoyl-phosphate synthase small subunit: carA.
Glutaminyl-tRNA <=> L-Glutamine. ATP + L-Glutamine + tRNA(Gln) <=> AMP + Diphosphate + Glutaminyl-tRNA (R03652, EC 6.1.1.18). Catalysed by glutaminyl-tRNA synthetase: AruCF_5105.
Glutaminyl-tRNA <=> L-Glutamyl-tRNA(Gln). Glutaminyl-tRNA + L-Glutamate + Orthophosphate + ADP <=> L-Glutamyl-tRNA(Gln) + L-Glutamine + ATP + H2O (R03905, EC 6.3.5.7). Catalysed by aspartyl-tRNA(Asn)/glutamyl-tRNA(Gln) amidotransferase subunit B: gatB (AruCF_4865).
3'-CMP <=> Cytidine. 3'-CMP + H2O <=> Cytidine + Orthophosphate (R02370, EC 3.1.3.6). Catalysed by 5'/3'-nucleotidase: surE.
2-Hydroxyglutarate <=> 2-Hydroxyglutaryl-CoA. Acetyl-CoA + 2-Hydroxyglutarate <=> Acetate + 2-Hydroxyglutaryl-CoA (R04000, EC 2.8.3.12). Catalysed by glutaconate CoA-transferase, subunit A: AruCF_1595; glutaconate CoA-transferase, subunit B: AruCF_1596.
2-Methylbut-2-enoyl-CoA <=> (S)-2-Methylbutanoyl-CoA. (S)-2-Methylbutanoyl-CoA + Acceptor <=> 2-Methylbut-2-enoyl-CoA + Reduced acceptor (R03172, EC 1.3.8.7). Catalysed by acyl-CoA dehydrogenase: AruCF_2659.
O-1-Alk-1-enyl-2-acyl-sn-glycero-3-phosphoethanolamine <=> 1-Alkenyl-2-acylglycerol. O-1-Alk-1-enyl-2-acyl-sn-glycero-3-phosphoethanolamine + H2O <=> 1-Alkenyl-2-acylglycerol + Ethanolamine phosphate (R07381, EC 3.1.4.3). Catalysed by phospholipase C: plcN2.
Selenohomocysteine <=> L-Selenomethionine. Selenohomocysteine + 5-Methyltetrahydropteroyltri-L-glutamate <=> L-Selenomethionine + Tetrahydropteroyltri-L-glutamate (R09365, EC 2.1.1.14). Catalysed by 5-methyltetrahydropteroyltriglutamate--homocysteine methyltransferase: metE1, metE2.
Guanosine 3'-phosphate <=> Guanosine. Guanosine 3'-phosphate + H2O <=> Guanosine + Orthophosphate (R02148, EC 3.1.3.6). Catalysed by 5'/3'-nucleotidase: surE.
trans-3-Chloroallyl aldehyde <=> trans-3-Chloro-2-propene-1-ol. trans-3-Chloro-2-propene-1-ol + NAD+ <=> trans-3-Chloroallyl aldehyde + NADH + H+ (R05233, EC 1.1.1.1). Catalysed by S-(hydroxymethyl)glutathione dehydrogenase / alcohol dehydrogenase: AruCF_5422.
cis-3-Chloroallyl aldehyde <=> cis-3-Chloro-2-propene-1-ol. cis-3-Chloro-2-propene-1-ol + NAD+ <=> cis-3-Chloroallyl aldehyde + NADH + H+ (R05234, EC 1.1.1.1). Catalysed by S-(hydroxymethyl)glutathione dehydrogenase / alcohol dehydrogenase: AruCF_5422.
Adipyl-CoA <=> 5-Carboxy-2-pentenoyl-CoA. Adipyl-CoA + FAD <=> 5-Carboxy-2-pentenoyl-CoA + FADH2 (R06943, EC 1.3.99.-). Catalysed by acyl-CoA dehydrogenase: AruCF_5300.
(R,R)-Tartaric acid <=> 2-Hydroxy-3-oxosuccinate. (R,R)-Tartaric acid + NAD+ <=> 2-Hydroxy-3-oxosuccinate + NADH + H+ (R06180, EC 1.1.1.93). Catalysed by tartrate dehydrogenase/decarboxylase / D-malate dehydrogenase: AruCF_3763.
3-Fluoro-cis,cis-muconate <=> 4-Fluoromuconolactone (R08116, EC 5.5.1.1). Catalysed by muconate cycloisomerase: AruCF_3022.
(S)-2-Aminobutanoate <=> gamma-L-Glutamyl-L-2-aminobutyrate. ATP + L-Glutamate + (S)-2-Aminobutanoate <=> ADP + Orthophosphate + gamma-L-Glutamyl-L-2-aminobutyrate (R10993, EC 6.3.2.2). Catalysed by glutamate---cysteine ligase: gshA.
Acyl-[acyl-carrier protein] + Malonyl-[acyl-carrier protein] <=> 3-Oxoacyl-[acyl-carrier protein] + CO2 + Acyl-carrier protein (R02768, EC 2.3.1.179). Catalysed by 3-oxoacyl-[acyl-carrier-protein] synthase II: fabF1, fabF2, fabF4.

Other genes on the map
ccoQ (AruCF_1397): cytochrome c oxidase cbb3-type subunit IV [K00407]
petB (AruCF_0173): ubiquinol-cytochrome c reductase cytochrome b subunit [K00412]
petC (AruCF_0172): ubiquinol-cytochrome c reductase cytochrome c1 subunit [K00413]
atpE (AruCF_5335): F-type H+-transporting ATPase subunit c [K02110]
atpA (AruCF_5332): F-type H+/Na+-transporting ATPase subunit alpha [K02111; EC 7.1.2.2, 7.2.2.1]
atpD (AruCF_5330): F-type H+/Na+-transporting ATPase subunit beta [K02112; EC 7.1.2.2, 7.2.2.1]
atpC (AruCF_5329): F-type H+-transporting ATPase subunit epsilon [K02114]
ctaC (AruCF_0225): cytochrome c oxidase subunit II [K02275; EC 7.1.1.9]
AruCF_0632: cell division protein FtsI (penicillin-binding protein 3) [K03587; EC 3.4.16.4]
AruCF_5610: penicillin-binding protein 1A [K05366; EC 2.4.99.28, 3.4.16.4]
mrdA (AruCF_4859): penicillin-binding protein 2 [K05515; EC 3.4.16.4]

Modules complete in this genome
De novo purine biosynthesis, PRPP + glutamine => IMP (M00048)
Adenine ribonucleotide biosynthesis, IMP => ADP,ATP (M00049)
Cytochrome c oxidase, cbb3-type (M00156)
beta-Oxidation, acyl-CoA synthesis (M00086)
Succinate dehydrogenase, prokaryotes (M00149)
Citrate cycle, first carbon oxidation, oxaloacetate => 2-oxoglutarate (M00010)
Citrate cycle, second carbon oxidation, 2-oxoglutarate => oxaloacetate (M00011)
Glyoxylate cycle (M00012)
PRPP biosynthesis, ribose-5P => PRPP (M00005)
Cytochrome bc1 complex respiratory unit (M00151)
Cytochrome c oxidase, prokaryotes (M00155)
Isoleucine biosynthesis, threonine => 2-oxobutanoate => isoleucine (M00570)
F-type ATPase, prokaryotes and chloroplasts (M00157)
Arginine biosynthesis, ornithine => arginine (M00844)
Proline degradation, proline => glutamate (M00970)
UDP-GlcNAc biosynthesis, prokaryotes, Fru-6P => UDP-GlcNAc (M00909)
UDP-MurNAc biosynthesis, Fru-6P => UDP-MurNAc (M00995)
PreQ1 biosynthesis, GTP => 7-Aminomethyl-7-deazaguanine (M00988)
Methylcitrate cycle (M00982)
